A KEGG organism pathway
Organism: Oryza sativa japonica (Japanese rice) (RAPDB) (Eukaryotes > Plants > Monocots > Grass family) (part 1 of 6)
Projected from a reference pathway through KEGG orthologs, so not all of it need apply to this organism.

[Reaction sequence 1 (genes listed for only part of it)]
1) (9Z,12Z,15Z)-Octadecatrienoic acid <=> 13(S)-HPOT. (9Z,12Z,15Z)-Octadecatrienoic acid + Oxygen <=> 13(S)-HPOT (R07869, EC 1.13.11.12). Catalysed by lipoxygenase: Os02g0194700, Os03g0179900, Os05g0304600, Os08g0508800, Os08g0509100, Os12g0559200, Os12g0560200.
2) 13(S)-HPOT <=> (9Z,15Z)-(13S)-12,13-Epoxyoctadeca-9,11,15-trienoic acid. 13(S)-HPOT <=> (9Z,15Z)-(13S)-12,13-Epoxyoctadeca-9,11,15-trienoic acid + H2O (R07863, EC 4.2.1.92). Catalysed by hydroperoxide dehydratase: Os02g0218700, Os02g0218800, Os03g0225900, Os03g0767000.
3) (9Z,15Z)-(13S)-12,13-Epoxyoctadeca-9,11,15-trienoic acid <=> (9S,13S,15Z)-12-Oxophyto-10,15-dienoate (R03402, EC 5.3.99.6). Catalysed by allene oxide cyclase: Os03g0438100.
4) (9S,13S,15Z)-12-Oxophyto-10,15-dienoate <=> (9S,13S,15Z)-12-Oxo-10,11-dihydrophyto-15-enoate. (9S,13S,15Z)-12-Oxo-10,11-dihydrophyto-15-enoate + NADP+ <=> (9S,13S,15Z)-12-Oxophyto-10,15-dienoate + NADPH + H+ (R03401, EC 1.3.1.42). Catalysed by 12-oxophytodienoic acid reductase: Os01g0369900, Os02g0559400, Os06g0215500, Os06g0215600, Os06g0215900, Os06g0216000, Os06g0216200, Os06g0216300, Os08g0459600.
5) (9S,13S,15Z)-12-Oxo-10,11-dihydrophyto-15-enoate <=> OPC8-CoA. ATP + (9S,13S,15Z)-12-Oxo-10,11-dihydrophyto-15-enoate + CoA <=> AMP + Diphosphate + OPC8-CoA (R07887, EC 6.2.1.-). Catalysed by OPC-8:0 CoA ligase 1: Os03g0132000.
6) OPC8-CoA <=> trans-2-Enoyl-OPC8-CoA. OPC8-CoA + FAD <=> trans-2-Enoyl-OPC8-CoA + FADH2 (R07888, EC 1.3.3.6). Catalysed by acyl-CoA oxidase: (RAP-DB) Os01g0159400 (Os01g0159400), (RAP-DB) Os05g0163700 (Os05g0163700), (RAP-DB) Os06g0103500 (Os06g0103500), (RAP-DB) Os06g0346300 (Os06g0346300), (RAP-DB) Os06g0347100 (Os06g0347100), (RAP-DB) Os06g0354500 (Os06g0354500).
7) trans-2-Enoyl-OPC8-CoA <=> 3-Oxo-OPC8-CoA. 3-Hydroxy-OPC8-CoA <=> trans-2-Enoyl-OPC8-CoA + H2O (R07889, EC 4.2.1.17). Catalysed by enoyl-CoA hydratase/3-hydroxyacyl-CoA dehydrogenase: Os01g0348600, Os02g0274100, Os05g0155000, Os05g0362100. Alternatively: 3-Hydroxy-OPC8-CoA + NAD+ <=> 3-Oxo-OPC8-CoA + NADH + H+ (R07890, EC 1.1.1.211, 1.1.1.35). Catalysed by enoyl-CoA hydratase/3-hydroxyacyl-CoA dehydrogenase: Os01g0348600, Os02g0274100, Os05g0155000, Os05g0362100.
8) 3-Oxo-OPC8-CoA <=> OPC6-CoA. OPC6-CoA + Acetyl-CoA <=> CoA + 3-Oxo-OPC8-CoA (R07891, EC 2.3.1.16). Catalysed by acetyl-CoA acyltransferase 1: Os02g0817700, Os10g0457600.
9) OPC6-CoA <=> trans-2-Enoyl-OPC6-CoA. OPC6-CoA + FAD <=> trans-2-Enoyl-OPC6-CoA + FADH2 (R07892, EC 1.3.3.6). Catalysed by acyl-CoA oxidase: (RAP-DB) Os01g0159400, (RAP-DB) Os05g0163700, (RAP-DB) Os06g0103500, (RAP-DB) Os06g0346300, (RAP-DB) Os06g0347100, (RAP-DB) Os06g0354500.
10) trans-2-Enoyl-OPC6-CoA <=> 3-Oxo-OPC6-CoA. 3-Hydroxy-OPC6-CoA <=> trans-2-Enoyl-OPC6-CoA + H2O (R07893, EC 4.2.1.17). Catalysed by enoyl-CoA hydratase/3-hydroxyacyl-CoA dehydrogenase: Os01g0348600, Os02g0274100, Os05g0155000, Os05g0362100. Alternatively: 3-Hydroxy-OPC6-CoA + NAD+ <=> 3-Oxo-OPC6-CoA + NADH + H+ (R07894, EC 1.1.1.211, 1.1.1.35). Catalysed by enoyl-CoA hydratase/3-hydroxyacyl-CoA dehydrogenase: Os01g0348600, Os02g0274100, Os05g0155000, Os05g0362100.
11) 3-Oxo-OPC6-CoA <=> OPC4-CoA. OPC4-CoA + Acetyl-CoA <=> CoA + 3-Oxo-OPC6-CoA (R07895, EC 2.3.1.16). Catalysed by acetyl-CoA acyltransferase 1: Os02g0817700, Os10g0457600.
12) OPC4-CoA <=> trans-2-Enoyl-OPC4-CoA. OPC4-CoA + FAD <=> trans-2-Enoyl-OPC4-CoA + FADH2 (R07896, EC 1.3.3.6). Catalysed by acyl-CoA oxidase: (RAP-DB) Os01g0159400, (RAP-DB) Os05g0163700, (RAP-DB) Os06g0103500, (RAP-DB) Os06g0346300, (RAP-DB) Os06g0347100, (RAP-DB) Os06g0354500.
13) trans-2-Enoyl-OPC4-CoA <=> 3-Oxo-OPC4-CoA. 3-Hydroxy-OPC4-CoA <=> trans-2-Enoyl-OPC4-CoA + H2O (R07897, EC 4.2.1.17). Catalysed by enoyl-CoA hydratase/3-hydroxyacyl-CoA dehydrogenase: Os01g0348600, Os02g0274100, Os05g0155000, Os05g0362100. Alternatively: 3-Hydroxy-OPC4-CoA + NAD+ <=> 3-Oxo-OPC4-CoA + NADH + H+ (R07898, EC 1.1.1.211, 1.1.1.35). Catalysed by enoyl-CoA hydratase/3-hydroxyacyl-CoA dehydrogenase: Os01g0348600, Os02g0274100, Os05g0155000, Os05g0362100.
14) 3-Oxo-OPC4-CoA <=> (+)-7-Isojasmonic acid CoA. (+)-7-Isojasmonic acid CoA + Acetyl-CoA <=> CoA + 3-Oxo-OPC4-CoA (R07899, EC 2.3.1.16). Catalysed by acetyl-CoA acyltransferase 1: Os02g0817700, Os10g0457600.
15) (+)-7-Isojasmonic acid CoA => (+)-7-Isojasmonic acid. Reaction R07902. No gene is listed for this step.

[Reaction sequence 2]
1) L-Phenylalanine <=> trans-Cinnamate. L-Phenylalanine <=> trans-Cinnamate + Ammonia (R00697, EC 4.3.1.24, 4.3.1.25). Catalysed by phenylalanine ammonia-lyase: Os02g0626400, Os02g0626600, Os02g0627100, Os04g0518400, Os05g0427400, Os11g0708900, Os12g0520200; phenylalanine/tyrosine ammonia-lyase: Os02g0626100.
2) trans-Cinnamate <=> 4-Coumarate. trans-Cinnamate + [Reduced NADPH---hemoprotein reductase] + Oxygen <=> 4-Coumarate + [Oxidized NADPH---hemoprotein reductase] + H2O (R02253, EC 1.14.14.91). Catalysed by trans-cinnamate 4-monooxygenase: Os01g0820000, Os02g0467000, Os02g0467600, Os05g0320700.
3) New starting compound: L-Tyrosine <=> 4-Coumarate. L-Tyrosine <=> 4-Coumarate + Ammonia (R00737, EC 4.3.1.25). Catalysed by phenylalanine/tyrosine ammonia-lyase: Os02g0626100.
4) 4-Coumarate <=> p-Coumaroyl-CoA. ATP + 4-Coumarate + CoA <=> AMP + Diphosphate + p-Coumaroyl-CoA (R01616, EC 6.2.1.12). Catalysed by 4-coumarate--CoA ligase: Os02g0177600, Os02g0697400, Os04g0310700, Os06g0656500, Os07g0280200, Os08g0143300, Os08g0245200, Os08g0448000, Os10g0578950.
5) p-Coumaroyl-CoA <=> 4-Hydroxycinnamyl aldehyde. 4-Hydroxycinnamyl aldehyde + CoA + NADP+ <=> p-Coumaroyl-CoA + NADPH + H+ (R01615, EC 1.2.1.44). Catalysed by cinnamoyl-CoA reductase: Os01g0283600, Os01g0283700, Os02g0180700, Os02g0808800, Os02g0811400, Os02g0811600, Os02g0811800, Os02g0812000, Os08g0277200, Os08g0441500, Os09g0127300, Os09g0262000, Os09g0419200.
6) 4-Hydroxycinnamyl aldehyde <=> 4-Coumaryl alcohol. 4-Hydroxycinnamyl aldehyde + NADPH + H+ <=> 4-Coumaryl alcohol + NADP+ (R07437, EC 1.1.1.195). Catalysed by cinnamyl-alcohol dehydrogenase: Os02g0187800, Os03g0223200, Os04g0229100, Os04g0612700, Os08g0270466, Os09g0399800, Os09g0400000, Os09g0400400, Os10g0194200, Os10g0430200, Os11g0622800.
7) From the product of step 4: p-Coumaroyl-CoA <=> 4-Coumaroylshikimate. p-Coumaroyl-CoA + Shikimate <=> CoA + 4-Coumaroylshikimate (R02416, EC 2.3.1.133). Catalysed by shikimate O-hydroxycinnamoyltransferase: Os06g0184900, Os08g0543400, Os09g0422000.
8) 4-Coumaroylshikimate <=> 5-O-Caffeoylshikimic acid. 4-Coumaroylshikimate + [Reduced NADPH---hemoprotein reductase] + Oxygen <=> 5-O-Caffeoylshikimic acid + [Oxidized NADPH---hemoprotein reductase] + H2O (R06582, EC 1.14.14.96). Catalysed by 5-O-(4-coumaroyl)-D-quinate 3'-monooxygenase: Os05g0494000, Os10g0196100.
9) 5-O-Caffeoylshikimic acid <=> Caffeoyl-CoA. 5-O-Caffeoylshikimic acid + CoA <=> Caffeoyl-CoA + Shikimate (R07433, EC 2.3.1.133). Catalysed by shikimate O-hydroxycinnamoyltransferase: Os06g0184900, Os08g0543400, Os09g0422000.
10) Caffeoyl-CoA <=> Feruloyl-CoA. S-Adenosyl-L-methionine + Caffeoyl-CoA <=> S-Adenosyl-L-homocysteine + Feruloyl-CoA (R01942, EC 2.1.1.104). Catalysed by caffeoyl-CoA O-methyltransferase: Os06g0165800, Os09g0481400.
11) Feruloyl-CoA <=> Coniferyl aldehyde. Coniferyl aldehyde + CoA + NADP+ <=> Feruloyl-CoA + NADPH + H+ (R02193, EC 1.2.1.44). Catalysed by cinnamoyl-CoA reductase: Os01g0283600, Os01g0283700, Os02g0180700, Os02g0808800, Os02g0811400, Os02g0811600, Os02g0811800, Os02g0812000, Os08g0277200, Os08g0441500, Os09g0127300, Os09g0262000, Os09g0419200.
12) Coniferyl aldehyde <=> Coniferyl alcohol. Coniferyl alcohol + NADP+ <=> Coniferyl aldehyde + NADPH + H+ (R02593, EC 1.1.1.195). Catalysed by cinnamyl-alcohol dehydrogenase: Os02g0187800, Os03g0223200, Os04g0229100, Os04g0612700, Os08g0270466, Os09g0399800, Os09g0400000, Os09g0400400, Os10g0194200, Os10g0430200, Os11g0622800.
13) From the product of step 11: Coniferyl aldehyde <=> 5-Hydroxyconiferaldehyde. Coniferyl aldehyde + NADPH + H+ + Oxygen <=> 5-Hydroxyconiferaldehyde + NADP+ + H2O (R06572, EC 1.14.13.-). Catalysed by ferulate-5-hydroxylase: Os03g0112900, Os10g0512400.
14) 5-Hydroxyconiferaldehyde <=> Sinapoyl aldehyde. 5-Hydroxyconiferaldehyde + S-Adenosyl-L-methionine <=> Sinapoyl aldehyde + S-Adenosyl-L-homocysteine (R06576, EC 2.1.1.68). Catalysed by caffeic acid 3-O-methyltransferase / acetylserotonin O-methyltransferase / flavone 3'-O-methyltransferase: Os08g0157500.
15) Sinapoyl aldehyde <=> Sinapyl alcohol. Sinapyl alcohol + NADP+ <=> Sinapoyl aldehyde + NADPH + H+ (R03918, EC 1.1.1.195). Catalysed by cinnamyl-alcohol dehydrogenase: Os02g0187800, Os03g0223200, Os04g0229100, Os04g0612700, Os08g0270466, Os09g0399800, Os09g0400000, Os09g0400400, Os10g0194200, Os10g0430200, Os11g0622800.

[Reaction sequence 3]
1) Phytyl diphosphate + Homogentisate <=> 2-Methyl-6-phytylquinol. Phytyl diphosphate + Homogentisate <=> 2-Methyl-6-phytylquinol + Diphosphate + CO2 (R07500, EC 2.5.1.115). Catalysed by homogentisate phytyltransferase / homogentisate geranylgeranyltransferase: Os06g0646900.
2) 2-Methyl-6-phytylquinol <=> 2,3-Dimethyl-5-phytylquinol. 2-Methyl-6-phytylquinol + S-Adenosyl-L-methionine <=> 2,3-Dimethyl-5-phytylquinol + S-Adenosyl-L-homocysteine (R07501, EC 2.1.1.295). Catalysed by MPBQ/MSBQ methyltransferase: (RAP-DB) Os12g0615400 (Os12g0615400).
3) 2,3-Dimethyl-5-phytylquinol <=> gamma-Tocopherol (R07502, EC 5.5.1.24). Catalysed by tocopherol cyclase: (RAP-DB) Os02g0276500 (Os02g0276500).
4) gamma-Tocopherol <=> alpha-Tocopherol. S-Adenosyl-L-methionine + gamma-Tocopherol <=> S-Adenosyl-L-homocysteine + alpha-Tocopherol (R07236, EC 2.1.1.95). Catalysed by tocopherol O-methyltransferase: (RAP-DB) Os02g0701600 (Os02g0701600).
5) From the product of step 1: 2-Methyl-6-phytylquinol <=> delta-Tocopherol (R07503, EC 5.5.1.24). Catalysed by tocopherol cyclase: (RAP-DB) Os02g0276500.
6) delta-Tocopherol <=> beta-Tocopherol. delta-Tocopherol + S-Adenosyl-L-methionine <=> beta-Tocopherol + S-Adenosyl-L-homocysteine (R07504, EC 2.1.1.95). Catalysed by tocopherol O-methyltransferase: (RAP-DB) Os02g0701600.
7) From the substrate of step 1: Geranylgeranyl diphosphate + Homogentisate <=> 6-Geranylgeranyl-2-methylbenzene-1,4-diol. Geranylgeranyl diphosphate + Homogentisate <=> Diphosphate + 6-Geranylgeranyl-2-methylbenzene-1,4-diol + CO2 (R10708, EC 2.5.1.116). Catalysed by homogentisate phytyltransferase / homogentisate geranylgeranyltransferase: Os06g0646900.
8) 6-Geranylgeranyl-2-methylbenzene-1,4-diol <=> 6-Geranylgeranyl-2,3-dimethylbenzene-1,4-diol. S-Adenosyl-L-methionine + 6-Geranylgeranyl-2-methylbenzene-1,4-diol <=> S-Adenosyl-L-homocysteine + 6-Geranylgeranyl-2,3-dimethylbenzene-1,4-diol (R10710, EC 2.1.1.295). Catalysed by MPBQ/MSBQ methyltransferase: (RAP-DB) Os12g0615400.
9) 6-Geranylgeranyl-2,3-dimethylbenzene-1,4-diol <=> gamma-Tocotrienol. gamma-Tocotrienol <=> 6-Geranylgeranyl-2,3-dimethylbenzene-1,4-diol (R10624, EC 5.5.1.24). Catalysed by tocopherol cyclase: (RAP-DB) Os02g0276500.
10) gamma-Tocotrienol <=> alpha-Tocotrienol. S-Adenosyl-L-methionine + gamma-Tocotrienol <=> S-Adenosyl-L-homocysteine + alpha-Tocotrienol (R10491, EC 2.1.1.95). Catalysed by tocopherol O-methyltransferase: (RAP-DB) Os02g0701600.
11) From the product of step 7: 6-Geranylgeranyl-2-methylbenzene-1,4-diol <=> delta-Tocotrienol. delta-Tocotrienol <=> 6-Geranylgeranyl-2-methylbenzene-1,4-diol (R10623, EC 5.5.1.24). Catalysed by tocopherol cyclase: (RAP-DB) Os02g0276500.
12) delta-Tocotrienol <=> beta-Tocotrienol. S-Adenosyl-L-methionine + delta-Tocotrienol <=> S-Adenosyl-L-homocysteine + beta-Tocotrienol (R10492, EC 2.1.1.95). Catalysed by tocopherol O-methyltransferase: (RAP-DB) Os02g0701600.

[Reaction sequence 4 (genes listed for only part of it)]
1) Geranylgeranyl diphosphate <=> Prephytoene diphosphate. 2 Geranylgeranyl diphosphate <=> Diphosphate + Prephytoene diphosphate (R02065, EC 2.5.1.32). Catalysed by 15-cis-phytoene synthase: Os06g0729000, Os09g0555500, Os12g0626400.
2) Prephytoene diphosphate <=> 15-cis-Phytoene. Prephytoene diphosphate <=> Diphosphate + 15-cis-Phytoene (R04218, EC 2.5.1.32). Catalysed by 15-cis-phytoene synthase: Os06g0729000, Os09g0555500, Os12g0626400.
3) 15-cis-Phytoene <=> 15,9'-dicis-Phytofluene. 15-cis-Phytoene + Plastoquinone <=> 15,9'-dicis-Phytofluene + Plastoquinol (R09653, EC 1.3.5.5). Catalysed by 15-cis-phytoene desaturase: Os03g0184000.
4) 15,9'-dicis-Phytofluene <=> 9,15,9'-tricis-zeta-Carotene. 15,9'-dicis-Phytofluene + Plastoquinone <=> 9,15,9'-tricis-zeta-Carotene + Plastoquinol (R09654, EC 1.3.5.5). Catalysed by 15-cis-phytoene desaturase: Os03g0184000.
5) 9,15,9'-tricis-zeta-Carotene <=> 9,9'-dicis-zeta-Carotene (R09655, EC 5.2.1.12). Catalysed by zeta-carotene isomerase: Os12g0405200.
6) 9,9'-dicis-zeta-Carotene <=> 7,9,9'-tricis-Neurosporene. 9,9'-dicis-zeta-Carotene + Quinone <=> 7,9,9'-tricis-Neurosporene + Hydroquinone (R09656, EC 1.3.5.6). Catalysed by zeta-carotene desaturase: Os07g0204900.
7) 7,9,9'-tricis-Neurosporene <=> 7,9,7',9'-tetracis-Lycopene. 7,9,9'-tricis-Neurosporene + Quinone <=> 7,9,7',9'-tetracis-Lycopene + Hydroquinone (R09658, EC 1.3.5.6). Catalysed by zeta-carotene desaturase: Os07g0204900.
8) 7,9,7',9'-tetracis-Lycopene <=> Lycopene (R07512, EC 5.2.1.13). Catalysed by prolycopene isomerase: Os11g0572700.
9) From the product of step 2: 15-cis-Phytoene <=> all-trans-Phytofluene. Reaction R09692. No gene is listed for this step.
10) all-trans-Phytofluene <=> all-trans-zeta-Carotene. all-trans-Phytofluene + Acceptor <=> all-trans-zeta-Carotene + Reduced acceptor (R04787, EC 1.3.5.5). Catalysed by 15-cis-phytoene desaturase: Os03g0184000.
11) all-trans-zeta-Carotene <=> all-trans-Neurosporene. all-trans-zeta-Carotene + Reduced acceptor + Oxygen <=> all-trans-Neurosporene + 2 H2O + Acceptor (R04798, EC 1.3.5.6). Catalysed by zeta-carotene desaturase: Os07g0204900.
12) all-trans-Neurosporene <=> Lycopene. all-trans-Neurosporene + Reduced acceptor + Oxygen <=> Lycopene + Acceptor + 2 H2O (R04800, EC 1.3.5.6). Catalysed by zeta-carotene desaturase: Os07g0204900.

[Reaction sequence 5]
1) D-Ribulose 1,5-bisphosphate <=> 2-Phosphoglycolate + 3-Phospho-D-glycerate. D-Ribulose 1,5-bisphosphate + Oxygen <=> 3-Phospho-D-glycerate + 2-Phosphoglycolate (R03140, EC 4.1.1.39). Catalysed by ribulose-bisphosphate carboxylase large chain: unnamed protein product (CAA34004.1), Os01g0791033, Os01g0791600, Os06g0598500, Os12g0207600; ribulose-bisphosphate carboxylase small chain: Os02g0152400, Os12g0274700, Os12g0291100, Os12g0291200, Os12g0291400, Os12g0292400.
2) 2-Phosphoglycolate <=> Glycolate. 2-Phosphoglycolate + H2O <=> Glycolate + Orthophosphate (R01334, EC 3.1.3.18). Catalysed by phosphoglycolate phosphatase: Os04g0490800, Os09g0261300, Os12g0420000.
3) Glycolate + Oxygen <=> Glyoxylate + Hydrogen peroxide (R00475, EC 1.1.3.15). Catalysed by (S)-2-hydroxy-acid oxidase: Os03g0786100, Os04g0623500, Os07g0152900, Os07g0616500.
4) Hydrogen peroxide <=> Oxygen. 2 Hydrogen peroxide <=> Oxygen + 2 H2O (R00009, EC 1.11.1.6). Catalysed by catalase: Os03g0131200.
5) From the product of step 3: Glyoxylate + L-Glutamate <=> 2-Oxoglutarate + Glycine. Glycine + 2-Oxoglutarate <=> Glyoxylate + L-Glutamate (R00372, EC 2.6.1.4, 2.6.1.44). Catalysed by alanine-glyoxylate transaminase / (R)-3-amino-2-methylpropionate-pyruvate transaminase: Os03g0171900, Os03g0338000, Os05g0475400; alanine-glyoxylate transaminase / serine-glyoxylate transaminase / serine-pyruvate transaminase: (RAP-DB) Os08g0502700 (Os08g0502700); glutamate--glyoxylate aminotransferase: (RAP-DB) Os07g0108300 (Os07g0108300).
- Alternative to step 5: Glyoxylate => Glycine. L-Alanine + Glyoxylate <=> Pyruvate + Glycine (R00369, EC 2.6.1.44). Catalysed by alanine-glyoxylate transaminase / (R)-3-amino-2-methylpropionate-pyruvate transaminase: Os03g0171900, Os03g0338000, Os05g0475400; alanine-glyoxylate transaminase / serine-glyoxylate transaminase / serine-pyruvate transaminase: (RAP-DB) Os08g0502700; glutamate--glyoxylate aminotransferase: (RAP-DB) Os07g0108300.
6) Glycine <=> L-Serine. 5,10-Methylenetetrahydrofolate + Glycine + H2O <=> Tetrahydrofolate + L-Serine (R00945, EC 2.1.2.1). Catalysed by glycine hydroxymethyltransferase: Os01g0874900, Os03g0738400, Os05g0429000, Os11g0455800, Os12g0409000.
7) L-Serine + Glyoxylate <=> Hydroxypyruvate + Glycine (R00588, EC 2.6.1.45). Catalysed by alanine-glyoxylate transaminase / serine-glyoxylate transaminase / serine-pyruvate transaminase: (RAP-DB) Os08g0502700.
8) Hydroxypyruvate <=> D-Glycerate. D-Glycerate + NAD+ <=> Hydroxypyruvate + NADH + H+ (R01388, EC 1.1.1.29, 1.1.1.81). Catalysed by glycerate dehydrogenase: Os02g0101500; glyoxylate/hydroxypyruvate reductase: Os04g0106400, Os04g0107200, Os04g0107300, Os04g0107500. Alternatively: D-Glycerate + NADP+ <=> Hydroxypyruvate + NADPH + H+ (R01392, EC 1.1.1.79, 1.1.1.81). Catalysed by glyoxylate/hydroxypyruvate reductase: Os04g0106400, Os04g0107200, Os04g0107300, Os04g0107500; glyoxylate/succinic semialdehyde reductase: Os01g0574600, Os02g0562700.
9) D-Glycerate <=> 3-Phospho-D-glycerate. ATP + D-Glycerate <=> ADP + 3-Phospho-D-glycerate (R01514, EC 2.7.1.31). Catalysed by D-glycerate 3-kinase: Os01g0682500.
10) From the product of step 7: Glycine <=> Ammonia. Glycine + Tetrahydrofolate + NAD+ <=> 5,10-Methylenetetrahydrofolate + Ammonia + CO2 + NADH + H+ (R01221, EC 1.4.1.27). Catalysed by glycine cleavage system P protein (glycine dehydrogenase): Os01g0711400, Os06g0611900; dihydrolipoyl dehydrogenase: Os01g0328700, Os01g0337900; glycine cleavage system T protein (aminomethyltransferase): Os04g0623800; glycine cleavage system H protein: Os02g0169700, Os02g0170100, Os06g0667600, Os10g0516100.

[Reaction sequence 6]
1) Pyruvate <=> (S)-2-Acetolactate. (S)-2-Acetolactate + CO2 <=> 2 Pyruvate (R00226, EC 2.2.1.6). Catalysed by acetolactate synthase I/II/III large subunit: Os02g0510200; acetolactate synthase I/III small subunit: Os02g0608600.
2) (S)-2-Acetolactate <=> 3-Hydroxy-3-methyl-2-oxobutanoic acid (R05071, EC 1.1.1.86). Catalysed by ketol-acid reductoisomerase: Os01g0652600, Os05g0573700.
3) 3-Hydroxy-3-methyl-2-oxobutanoic acid <=> (R)-2,3-Dihydroxy-3-methylbutanoate. (R)-2,3-Dihydroxy-3-methylbutanoate + NADP+ <=> 3-Hydroxy-3-methyl-2-oxobutanoic acid + NADPH + H+ (R04440, EC 1.1.1.86). Catalysed by ketol-acid reductoisomerase: Os01g0652600, Os05g0573700.
- Alternative to steps 2-3: (S)-2-Acetolactate => (R)-2,3-Dihydroxy-3-methylbutanoate. (R)-2,3-Dihydroxy-3-methylbutanoate + NADP+ <=> (S)-2-Acetolactate + NADPH + H+ (R04439, EC 1.1.1.86). Catalysed by ketol-acid reductoisomerase: Os01g0652600, Os05g0573700.
4) (R)-2,3-Dihydroxy-3-methylbutanoate <=> 3-Methyl-2-oxobutanoic acid. (R)-2,3-Dihydroxy-3-methylbutanoate <=> 3-Methyl-2-oxobutanoic acid + H2O (R04441, EC 4.2.1.9). Catalysed by dihydroxy-acid dehydratase: Os08g0559600.
5) 3-Methyl-2-oxobutanoic acid <=> L-Valine. L-Valine + 2-Oxoglutarate <=> 3-Methyl-2-oxobutanoic acid + L-Glutamate (R01214, EC 2.6.1.42). Catalysed by branched-chain amino acid aminotransferase: Os03g0106400, Os03g0231600, Os04g0559400, Os05g0558400.
6) New starting compound: 2-Oxobutanoate <=> (S)-2-Aceto-2-hydroxybutanoate. Pyruvate + 2-Oxobutanoate <=> (S)-2-Aceto-2-hydroxybutanoate + CO2 (R08648, EC 2.2.1.6). Catalysed by acetolactate synthase I/II/III large subunit: Os02g0510200; acetolactate synthase I/III small subunit: Os02g0608600.
7) (S)-2-Aceto-2-hydroxybutanoate <=> (R)-3-Hydroxy-3-methyl-2-oxopentanoate (R05069, EC 1.1.1.86). Catalysed by ketol-acid reductoisomerase: Os01g0652600, Os05g0573700.
8) (R)-3-Hydroxy-3-methyl-2-oxopentanoate <=> (R)-2,3-Dihydroxy-3-methylpentanoate. (R)-2,3-Dihydroxy-3-methylpentanoate + NADP+ <=> (R)-3-Hydroxy-3-methyl-2-oxopentanoate + NADPH + H+ (R05068, EC 1.1.1.86). Catalysed by ketol-acid reductoisomerase: Os01g0652600, Os05g0573700.
9) (R)-2,3-Dihydroxy-3-methylpentanoate <=> (S)-3-Methyl-2-oxopentanoic acid. (R)-2,3-Dihydroxy-3-methylpentanoate <=> (S)-3-Methyl-2-oxopentanoic acid + H2O (R05070, EC 4.2.1.9). Catalysed by dihydroxy-acid dehydratase: Os08g0559600.
10) (S)-3-Methyl-2-oxopentanoic acid <=> L-Isoleucine. L-Isoleucine + 2-Oxoglutarate <=> (S)-3-Methyl-2-oxopentanoic acid + L-Glutamate (R02199, EC 2.6.1.42). Catalysed by branched-chain amino acid aminotransferase: Os03g0106400, Os03g0231600, Os04g0559400, Os05g0558400.

[Reaction sequence 7]
1) L-Glutamate <=> L-Glutamyl-tRNA(Glu). tRNA(Glu) + L-Glutamate + ATP <=> L-Glutamyl-tRNA(Glu) + Diphosphate + AMP (R05578, EC 6.1.1.17). Catalysed by glutamyl-tRNA synthetase: Os01g0271200, Os02g0121000, Os10g0369000.
2) L-Glutamyl-tRNA(Glu) <=> (S)-4-Amino-5-oxopentanoate. L-Glutamyl-tRNA(Glu) + NADPH + H+ <=> (S)-4-Amino-5-oxopentanoate + tRNA(Glu) + NADP+ (R04109, EC 1.2.1.70). Catalysed by glutamyl-tRNA reductase: Os10g0502400.
3) (S)-4-Amino-5-oxopentanoate <=> 5-Aminolevulinate. 5-Aminolevulinate <=> (S)-4-Amino-5-oxopentanoate (R02272, EC 5.4.3.8). Catalysed by glutamate-1-semialdehyde 2,1-aminomutase: Os08g0532200.
4) 5-Aminolevulinate <=> Porphobilinogen. 2 5-Aminolevulinate <=> Porphobilinogen + 2 H2O (R00036, EC 4.2.1.24). Catalysed by porphobilinogen synthase: Os06g0704600.
5) Porphobilinogen <=> Hydroxymethylbilane. 4 Porphobilinogen + H2O <=> Hydroxymethylbilane + 4 Ammonia (R00084, EC 2.5.1.61). Catalysed by hydroxymethylbilane synthase: Os02g0168800.
6) Hydroxymethylbilane <=> Uroporphyrinogen III. Hydroxymethylbilane <=> Uroporphyrinogen III + H2O (R03165, EC 4.2.1.75). Catalysed by uroporphyrinogen-III synthase: Os03g0186100.
7) Uroporphyrinogen III <=> Coproporphyrinogen III. Uroporphyrinogen III <=> Coproporphyrinogen III + 4 CO2 (R03197, EC 4.1.1.37). Catalysed by uroporphyrinogen decarboxylase: Os01g0622300, Os03g0337600.
8) Coproporphyrinogen III <=> Protoporphyrinogen IX. Coproporphyrinogen III + Oxygen <=> Protoporphyrinogen IX + 2 CO2 + 2 H2O (R03220, EC 1.3.3.3). Catalysed by coproporphyrinogen III oxidase: Os04g0610800.
9) Protoporphyrinogen IX <=> Protoporphyrin. Protoporphyrinogen IX + 3 Oxygen <=> Protoporphyrin + 3 Hydrogen peroxide (R03222, EC 1.3.3.4). Catalysed by protoporphyrinogen/coproporphyrinogen III oxidase: Os01g0286600.
10) Protoporphyrin <=> Heme. Protoporphyrin + Fe2+ <=> Heme + 2 H+ (R00310, EC 4.98.1.1). Catalysed by protoporphyrin/coproporphyrin ferrochelatase: Os05g0361200, Os09g0297000.

[Reaction sequence 8]
1) GTP <=> 2,5-Diamino-6-(5-phospho-D-ribosylamino)pyrimidin-4(3H)-one. GTP + 4 H2O <=> Formate + 2,5-Diamino-6-(5-phospho-D-ribosylamino)pyrimidin-4(3H)-one + 2 Orthophosphate (R00425, EC 3.5.4.25). Catalysed by 3,4-dihydroxy 2-butanone 4-phosphate synthase / GTP cyclohydrolase II: (RAP-DB) Os02g0572400 (Os02g0572400), (RAP-DB) Os05g0460600 (Os05g0460600).
2) 2,5-Diamino-6-(5-phospho-D-ribosylamino)pyrimidin-4(3H)-one <=> 5-Amino-6-(5'-phosphoribosylamino)uracil. 2,5-Diamino-6-(5-phospho-D-ribosylamino)pyrimidin-4(3H)-one + H2O <=> 5-Amino-6-(5'-phosphoribosylamino)uracil + Ammonia (R03459, EC 3.5.4.26). Catalysed by diaminohydroxyphosphoribosylaminopyrimidine deaminase / 5-amino-6-(5-phosphoribosylamino)uracil reductase: (RAP-DB) Os02g0473000 (Os02g0473000), (RAP-DB) Os03g0117200 (Os03g0117200).
3) 5-Amino-6-(5'-phosphoribosylamino)uracil <=> 5-Amino-6-(5'-phospho-D-ribitylamino)uracil. 5-Amino-6-(5'-phospho-D-ribitylamino)uracil + NADP+ <=> 5-Amino-6-(5'-phosphoribosylamino)uracil + NADPH + H+ (R03458, EC 1.1.1.193). Catalysed by diaminohydroxyphosphoribosylaminopyrimidine deaminase / 5-amino-6-(5-phosphoribosylamino)uracil reductase: (RAP-DB) Os02g0473000, (RAP-DB) Os03g0117200.
4) 5-Amino-6-(5'-phospho-D-ribitylamino)uracil <=> 5-Amino-6-(1-D-ribitylamino)uracil. 5-Amino-6-(5'-phospho-D-ribitylamino)uracil + H2O <=> 5-Amino-6-(1-D-ribitylamino)uracil + Orthophosphate (R07280, EC 3.1.3.104). Catalysed by 5-amino-6-(5-phospho-D-ribitylamino)uracil phosphatase: (RAP-DB) Os04g0557000 (Os04g0557000), (RAP-DB) Os09g0569100 (Os09g0569100).
5) New starting compound: D-Ribulose 5-phosphate <=> L-3,4-Dihydroxybutan-2-one 4-phosphate. D-Ribulose 5-phosphate <=> L-3,4-Dihydroxybutan-2-one 4-phosphate + Formate (R07281, EC 4.1.99.12). Catalysed by 3,4-dihydroxy 2-butanone 4-phosphate synthase / GTP cyclohydrolase II: (RAP-DB) Os02g0572400, (RAP-DB) Os05g0460600.
6) 5-Amino-6-(1-D-ribitylamino)uracil + L-3,4-Dihydroxybutan-2-one 4-phosphate <=> 6,7-Dimethyl-8-(D-ribityl)lumazine. 5-Amino-6-(1-D-ribitylamino)uracil + L-3,4-Dihydroxybutan-2-one 4-phosphate <=> 6,7-Dimethyl-8-(D-ribityl)lumazine + 2 H2O + Orthophosphate (R04457, EC 2.5.1.78). Catalysed by 6,7-dimethyl-8-ribityllumazine synthase: (RAP-DB) Os04g0497400 (Os04g0497400).
7) 6,7-Dimethyl-8-(D-ribityl)lumazine <=> Riboflavin. 2 6,7-Dimethyl-8-(D-ribityl)lumazine <=> Riboflavin + 5-Amino-6-(1-D-ribitylamino)uracil (R00066, EC 2.5.1.9). Catalysed by riboflavin synthase: (RAP-DB) Os12g0541000 (Os12g0541000).
8) Riboflavin <=> FMN. ATP + Riboflavin <=> ADP + FMN (R00549, EC 2.7.1.26). Catalysed by riboflavin kinase / FMN hydrolase: (RAP-DB) Os01g0757900 (Os01g0757900), Os10g0209300, (RAP-DB) Os10g0464400 (Os10g0464400).
9) FMN <=> FAD. ATP + FMN <=> Diphosphate + FAD (R00161, EC 2.7.7.2). Catalysed by FAD synthetase: (RAP-DB) Os03g0801700 (Os03g0801700).

[Reaction sequence 9]
1) D-Fructose 6-phosphate <=> D-Mannose 6-phosphate. D-Mannose 6-phosphate <=> D-Fructose 6-phosphate (R00772, EC 5.3.1.8). Catalysed by mannose-6-phosphate isomerase: (RAP-DB) Os01g0127900 (Os01g0127900), Os09g0389000, (RAP-DB) Os11g0600900 (Os11g0600900).
2) D-Mannose 6-phosphate <=> D-Mannose 1-phosphate (R01818, EC 5.4.2.8). Catalysed by phosphomannomutase: (RAP-DB) Os04g0682300 (Os04g0682300).
3) D-Mannose 1-phosphate <=> GDP-mannose. GTP + D-Mannose 1-phosphate <=> Diphosphate + GDP-mannose (R00885, EC 2.7.7.13). Catalysed by mannose-1-phosphate guanylyltransferase: (RAP-DB) Os01g0847200 (Os01g0847200), (RAP-DB) Os03g0208900 (Os03g0208900), (RAP-DB) Os03g0268400 (Os03g0268400).
4) GDP-mannose <=> GDP-L-galactose (R00889, EC 5.1.3.18). Catalysed by GDP-D-mannose 3', 5'-epimerase: (RAP-DB) Os10g0417600 (Os10g0417600), (RAP-DB) Os11g0591100 (Os11g0591100).
5) GDP-L-galactose <=> beta-L-Galactose 1-phosphate. GDP-L-galactose + D-Mannose 1-phosphate <=> beta-L-Galactose 1-phosphate + GDP-mannose (R07678, EC 2.7.7.69). Catalysed by GDP-L-galactose phosphorylase: Os01g0901300, Os12g0190000, Os12g0612100.
6) beta-L-Galactose 1-phosphate <=> L-Galactose. beta-L-Galactose 1-phosphate + H2O <=> L-Galactose + Orthophosphate (R07674, EC 3.1.3.93). Catalysed by inositol-phosphate phosphatase / L-galactose 1-phosphate phosphatase: Os03g0587000; inositol-phosphate phosphatase / L-galactose 1-phosphate phosphatase / histidinol-phosphatase: Os07g0191000.
7) L-Galactose <=> L-Galactono-1,4-lactone. L-Galactose + NAD+ <=> L-Galactono-1,4-lactone + NADH + H+ (R07675, EC 1.1.1.316). Catalysed by L-galactose dehydrogenase: Os12g0482700.
8) L-Galactono-1,4-lactone <=> Ascorbate. L-Galactono-1,4-lactone + 2 Ferricytochrome c <=> Ascorbate + 2 Ferrocytochrome c + 2 H+ (R00640, EC 1.3.2.3). Catalysed by L-galactono-1,4-lactone dehydrogenase: Os11g0143500.

[Reaction sequence 10]
1) Geranylgeranyl diphosphate <=> ent-Copalyl diphosphate (R02068, EC 5.5.1.13). Catalysed by ent-copalyl diphosphate synthase: Os02g0571100.
2) ent-Copalyl diphosphate <=> ent-Kaurene. ent-Copalyl diphosphate <=> ent-Kaurene + Diphosphate (R05092, EC 4.2.3.19). Catalysed by ent-kaurene synthase: Os04g0611800.
3) ent-Kaurene <=> Kaur-16-en-18-ol. ent-Kaurene + [Reduced NADPH---hemoprotein reductase] + Oxygen <=> Kaur-16-en-18-ol + [Oxidized NADPH---hemoprotein reductase] + H2O (R06291, EC 1.14.14.86). Catalysed by ent-kaurene oxidase: Os06g0569900, Os06g0570100, Os06g0570632.
4) Kaur-16-en-18-ol <=> Kaur-16-en-18-al. Kaur-16-en-18-ol + [Reduced NADPH---hemoprotein reductase] + Oxygen <=> Kaur-16-en-18-al + [Oxidized NADPH---hemoprotein reductase] + 2 H2O (R06292, EC 1.14.14.86). Catalysed by ent-kaurene oxidase: Os06g0569900, Os06g0570100, Os06g0570632.
5) Kaur-16-en-18-al <=> Kaur-16-en-18-oic acid. Kaur-16-en-18-al + [Reduced NADPH---hemoprotein reductase] + Oxygen <=> Kaur-16-en-18-oic acid + [Oxidized NADPH---hemoprotein reductase] + H2O (R06293, EC 1.14.14.86). Catalysed by ent-kaurene oxidase: Os06g0569900, Os06g0570100, Os06g0570632.
6) Kaur-16-en-18-oic acid <=> ent-7alpha-Hydroxykaur-16-en-19-oic acid. Kaur-16-en-18-oic acid + [Reduced NADPH---hemoprotein reductase] + Oxygen <=> ent-7alpha-Hydroxykaur-16-en-19-oic acid + [Oxidized NADPH---hemoprotein reductase] + H2O (R06294, EC 1.14.14.107). Catalysed by ent-kaurenoic acid monooxygenase: Os06g0110000.
7) ent-7alpha-Hydroxykaur-16-en-19-oic acid <=> Gibberellin A12 aldehyde. ent-7alpha-Hydroxykaur-16-en-19-oic acid + [Reduced NADPH---hemoprotein reductase] + Oxygen <=> Gibberellin A12 aldehyde + [Oxidized NADPH---hemoprotein reductase] + 2 H2O (R06295, EC 1.14.14.107). Catalysed by ent-kaurenoic acid monooxygenase: Os06g0110000.
8) Gibberellin A12 aldehyde <=> Gibberellin A12. Gibberellin A12 aldehyde + [Reduced NADPH---hemoprotein reductase] + Oxygen <=> Gibberellin A12 + [Oxidized NADPH---hemoprotein reductase] + H2O (R06297, EC 1.14.14.107). Catalysed by ent-kaurenoic acid monooxygenase: Os06g0110000.

[Reaction sequence 11]
1) Gibberellin A12 <=> Gibberellin A15 open lactone. Gibberellin A12 + 2-Oxoglutarate + Oxygen <=> Gibberellin A15 open lactone + Succinate + CO2 (R06322, EC 1.14.11.12). Catalysed by gibberellin-44 dioxygenase: Os01g0883800, Os03g0856700, Os05g0421900, Os05g0422050.
2) Gibberellin A15 open lactone <=> Gibberellin A24. Gibberellin A15 open lactone + 2-Oxoglutarate + Oxygen <=> Gibberellin A24 + Succinate + CO2 + H2O (R06323, EC 1.14.11.12). Catalysed by gibberellin-44 dioxygenase: Os01g0883800, Os03g0856700, Os05g0421900, Os05g0422050.
3) Gibberellin A24 <=> Gibberellin A9. Gibberellin A24 <=> Gibberellin A9 + CO2 (R06326, EC 1.14.11.12). Catalysed by gibberellin-44 dioxygenase: Os01g0883800, Os03g0856700, Os05g0421900, Os05g0422050.
4) Gibberellin A9 <=> Gibberellin A4. Gibberellin A9 + 2-Oxoglutarate + Oxygen <=> Gibberellin A4 + Succinate + CO2 (R06336, EC 1.14.11.15). Catalysed by gibberellin 3beta-dioxygenase: Os01g0177400, Os05g0178100.
5) New starting compound: Gibberellin A53 <=> Gibberellin A44 diacid. Gibberellin A53 + 2-Oxoglutarate + Oxygen <=> Gibberellin A44 diacid + Succinate + CO2 (R05097, EC 1.14.11.12). Catalysed by gibberellin-44 dioxygenase: Os01g0883800, Os03g0856700, Os05g0421900, Os05g0422050.

The pathway described above: Biosynthesis of secondary metabolites - Oryza sativa japonica (Japanese rice) (RAPDB)
KEGG pathway dosa01110
Class: Pathway map
